One subsystem of SRR9220741.asm1 (Gibbons-Lab/2021_microbiome_course_data), a genome-scale metabolic model of an organism or community that the file does not name: 18 reactions and 15 genes.
The model file names no subsystems; reactions are grouped by the subsystem or pathway that their identifiers have in BiGG, VMH, KEGG or MetaCyc, so a group may be only a fragment of its pathway.

reaction | equation | compartment | EC | gene rule | PMID
Dihydroxy-acid dehydratase (2,3-dihydroxy-3-methylbutanoate) | (R)-2,3-Dihydroxy-3-methylbutanoate -> 3-Methyl-2-oxobutanoate + H2O | cytosol | 4.2.1.9 | k141_38_161 | -
2-isopropylmalate synthase | 3-Methyl-2-oxobutanoate + Acetyl-CoA + H2O -> 3-Carboxy-3-hydroxy-4-methylpentanoate + Coenzyme A + H+ | cytosol | 2.3.3.13 | k141_25_207 | -
2-isopropylmalate hydratase | 2-Isopropylmaleate + H2O <-> 3-Carboxy-3-hydroxy-4-methylpentanoate | cytosol | 4.2.1.33 | k141_25_239 or k141_25_240 or (k141_25_239 and k141_25_240) | -
Valine transaminase | 2-Oxoglutarate + L-Valine <-> 3-Methyl-2-oxobutanoate + L-Glutamate | cytosol | 2.6.1.42, 2.6.1.6 | k141_21_283 | -
Valine-pyruvate aminotransferase | 3-Methyl-2-oxobutanoate + L-Alanine <-> Pyruvate + L-Valine | cytosol | 2.6.1.66 | k141_7_9 | -
2-aceto-2-hydroxybutanoate synthase | 2-Oxobutanoate + H+ + Pyruvate -> (S)-2-Aceto-2-hydroxybutanoate + CO2 | cytosol | 2.2.1.6 | k141_25_275 or k141_25_276 or (k141_25_275 and k141_25_276) | -
Ketol-acid reductoisomerase (2-Acetolactate) | (S)-2-Aceto-2-hydroxybutanoate + H+ + Nicotinamide adenine dinucleotide phosphate - reduced <-> (R)-2,3-Dihydroxy-3-methylpentanoate + Nicotinamide adenine dinucleotide phosphate | cytosol | 1.1.1.86 | k141_25_104 or k141_25_105 | -
Dihydroxy-acid dehydratase (2,3-dihydroxy-3-methylpentanoate) | (R)-2,3-Dihydroxy-3-methylpentanoate -> (S)-3-Methyl-2-oxopentanoate + H2O | cytosol | 4.2.1.9 | k141_38_161 | -
Isoleucine transaminase | 2-Oxoglutarate + L-Isoleucine <-> (S)-3-Methyl-2-oxopentanoate + L-Glutamate | cytosol | 2.6.1.42 | k141_21_283 | -
Leucine transaminase | 2-Oxoglutarate + L-Leucine <-> 4-Methyl-2-oxopentanoate + L-Glutamate | cytosol | 2.6.1.42, 2.6.1.6, 2.6.1.67 | k141_21_283 | -
Acetolactate synthase | H+ + 2 Pyruvate -> (S)-2-Acetolactate + CO2 | cytosol | 2.2.1.6 | k141_25_275 or k141_25_276 or (k141_25_275 and k141_25_276) | -
Ketol-acid reductoisomerase (2,3-dihydroxy-3-methylbutanoate) | (R)-2,3-Dihydroxy-3-methylbutanoate + Nicotinamide adenine dinucleotide phosphate <-> (S)-2-Acetolactate + H+ + Nicotinamide adenine dinucleotide phosphate - reduced | cytosol | 1.1.1.383, 1.1.1.86 | k141_25_104 or k141_25_105 | -
IBHH | 2 methylbutyraldehyde + Nicotinamide adenine dinucleotide - reduced <-> H+ + Isobutanol + Nicotinamide adenine dinucleotide | cytosol | - | k141_16_69 or k141_25_378 | -
3-isopropylmalate dehydrogenase | 3-Carboxy-2-hydroxy-4-methylpentanoate + Nicotinamide adenine dinucleotide -> 3-Carboxy-4-methyl-2-oxopentanoate + H+ + Nicotinamide adenine dinucleotide - reduced | cytosol | 1.1.1.85 | k141_18_38 | -
2-Oxo-4-methyl-3-carboxypentanoate decarboxylation | 3-Carboxy-4-methyl-2-oxopentanoate + H+ -> 4-Methyl-2-oxopentanoate + CO2 | cytosol | 1.1.1.85 | k141_18_38 (can also be spontaneous) | -
3-isopropylmalate dehydratase | 3-Carboxy-2-hydroxy-4-methylpentanoate <-> 2-Isopropylmaleate + H2O | cytosol | 4.2.1.33 | k141_25_239 or k141_25_240 or (k141_25_239 and k141_25_240) | -
L-threonine deaminase | L-Threonine -> 2-Oxobutanoate + Ammonium | cytosol | 4.3.1.19 | k141_22_4 or k141_25_275 or k141_25_276 or k141_38_43 | -
Isoleucine biosynthesi step i | 2-Oxobutanoate + Hydroxy ethyl Thiamin diphosphate -> (S)-2-Aceto-2-hydroxybutanoate + Thiamine diphosphate | cytosol | - | k141_25_276 or (k141_25_275 and k141_25_276) | -

Subsystem: Valine, leucine, and isoleucine metabolism